One subsystem of KBase model GCF_000767055.1, a genome-scale metabolic model of Corynebacterium doosanense CAU 212 = DSM 45436: 4 reactions and 6 genes.
The model file names no subsystems; reactions are grouped by the subsystem or pathway that their identifiers have in BiGG, VMH, KEGG or MetaCyc, so a group may be only a fragment of its pathway.

reaction | equation | compartment | EC | gene rule | PMID
ATP:D-tagatose-6-phosphate 1-phosphotransferase | ATP + D-Tagatose 6-phosphate <-> ADP + H+ + D-Tagatose 1,6-biphosphate | cytosol | 2.7.1.11, 2.7.1.144, 2.7.1.56 | CDOO_RS08290 or CDOO_RS06070 | -
UDPglucose 4-epimerase | UDP-glucose <-> UDP-galactose | cytosol | 5.1.3.2 | CDOO_RS08230 and CDOO_RS02030 | -
UDP-D-galactopyranose furanomutase | UDP-galactose <-> UDP-D-galacto-1,4-furanose | cytosol | 5.4.99.9 | CDOO_RS12390 | -
ATP:D-galactose 1-phosphotransferase | ATP + Galactose <-> ADP + H+ + D-Galactose 1-phosphate | cytosol | 2.7.1.6 | CDOO_RS09590 | -

Genes: CDOO_RS08290, CDOO_RS06070, CDOO_RS08230, CDOO_RS02030, CDOO_RS12390, CDOO_RS09590

Subsystem: Galactose metabolism